ecoli_k12-draft (kshitijtandon/fisabio-gapseq-workshop): 8-amino-7-oxononanoate biosynthesis I
Organism: an organism or community that the file does not name
58 reactions and 12 genes.

- H+ + L-Alanine + Pimeloyl-CoA => CO2 + CoA + 8-Amino-7-oxononanoate in the cytosol. 6-Carboxyhexanoyl-CoA:L-alanine C-carboxyhexanoyltransferase (decarboxylating) (EC 2.3.1.47), encoded by NP_415297.1 or NP_418074.1.
- H+ + NADH + (2E)-Dodecenoyl-[acp] => NAD + Dodecanoyl-ACP in the cytosol. Dodecanoyl-[acyl-carrier protein]:malonyl-CoA C-acyltransferase(decarboxylating, oxoacyl- and enoyl-reducing) (EC 1.3.1.9), encoded by NP_414579.4 or NP_416216.5 or NP_416319.1 or NP_415804.1.
- H+ + Dodecanoyl-ACP + Malonyl-acyl-carrierprotein- => CO2 + 3-oxotetradecanoyl-acp + ACP in the cytosol. dodecanoyl-[acyl-carrier-protein]:malonyl-[acyl-carrier-protein] C-acyltransferase (decarboxylating) (EC 2.3.1.180), encoded by NP_414579.4 or NP_416216.5 or NP_416319.1 or NP_415609.1 or NP_415613.1 or NP_416826.1.
- NADP + HMA <=> H+ + NADPH + 3-oxotetradecanoyl-acp in the cytosol. (3R)-3-Hydroxytetradecanoyl-[acyl-carrier-protein]:NADP+ oxidoreductase (EC 1.1.1.100), encoded by NP_414579.4 or NP_416216.5 or NP_416319.1 or NP_415611.1.
- (R)-3-Hydroxybutanoyl-[acyl-carrier protein] => H2O + But-2-enoyl-[acyl-carrier protein] in the cytosol. (3R)-3-Hydroxybutanoyl-[acyl-carrier-protein] hydro-lyase (EC 4.2.1.59, 4.2.1.58, 4.2.1.60, 4.2.1.61), encoded by NP_414722.1 or NP_415474.1.
- H+ + NADH + But-2-enoyl-[acyl-carrier protein] => NAD + Butyryl-ACP in the cytosol. Butyryl-[acyl-carrier protein]:malonyl-CoA C-acyltransferase(decarboxylating, oxoacyl- and enoyl-reducing) (EC 1.3.1.9), encoded by NP_414579.4 or NP_416216.5 or NP_416319.1 or NP_415804.1.
- H+ + Butyryl-ACP + Malonyl-acyl-carrierprotein- => CO2 + 3-Oxohexanoyl-[acp] + ACP in the cytosol. butyryl-[acyl-carrier protein]:malonyl-[acyl-carrier-protein] C-acyltransferase (decarboxylating) (EC 2.3.1.180), encoded by NP_414579.4 or NP_416216.5 or NP_416319.1 or NP_415609.1 or NP_415613.1 or NP_416826.1.
- NADP + D-3-Hydroxyhexanoyl-[acp] <=> H+ + NADPH + 3-Oxohexanoyl-[acp] in the cytosol. (3R)-3-Hydroxyhexanoyl-[acyl-carrier-protein]:NADP+ oxidoreductase (EC 1.1.1.100), encoded by NP_414579.4 or NP_416216.5 or NP_416319.1 or NP_415611.1.
- (R)-3-Hydroxyacyl-[acyl-carrier protein] <=> H2O + But-2-enoyl-[acyl-carrier protein] in the cytosol. 3-hydroxyacyl-[acyl-carrier-protein] dehydratase (n-C4:0) (EC 4.2.1.59, 4.2.1.58, 4.2.1.60, 4.2.1.61), encoded by NP_414722.1 or NP_415474.1.
- D-3-Hydroxyhexanoyl-[acp] <=> H2O + (2E)-Hexenoyl-[acp] in the cytosol. (3R)-3-Hydroxybutanoyl-[acyl-carrier-protein] hydro-lyase (EC 4.2.1.59, 4.2.1.58, 4.2.1.60, 4.2.1.61), encoded by NP_414579.4 or NP_416216.5 or NP_416319.1 or NP_414722.1 or NP_415474.1.
- H+ + NADH + (2E)-Hexenoyl-[acp] => NAD + Hexanoyl-ACP in the cytosol. Hexanoyl-[acyl-carrier protein]:malonyl-CoA C-acyltransferase(decarboxylating, oxoacyl- and enoyl-reducing) (EC 1.3.1.9), encoded by NP_414579.4 or NP_416216.5 or NP_416319.1 or NP_415804.1.
- H+ + Hexanoyl-ACP + Malonyl-acyl-carrierprotein- => CO2 + 3-oxooctanoyl-acp + ACP in the cytosol. hexanoyl-[acyl-carrier protein]:malonyl-[acyl-carrier-protein] C-acyltransferase (decarboxylating) (EC 2.3.1.180), encoded by NP_414579.4 or NP_416216.5 or NP_416319.1 or NP_415609.1 or NP_415613.1 or NP_416826.1.
- NADP + (R)-3-Hydroxyoctanoyl-[acyl-carrier protein] <=> H+ + NADPH + 3-oxooctanoyl-acp in the cytosol. (3R)-3-Hydroxyoctanoyl-[acyl-carrier-protein]:NADP+ oxidoreductase (EC 1.1.1.100), encoded by NP_414579.4 or NP_416216.5 or NP_416319.1 or NP_415611.1.
- R-3-hydroxypalmitoyl-acyl-carrierprotein- <=> H2O + (2E)-Hexadecenoyl-[acp] in the cytosol. (3R)-3-Hydroxypalmitoyl-[acyl-carrier-protein] hydro-lyase (EC 4.2.1.59, 4.2.1.58, 4.2.1.60, 4.2.1.61), encoded by NP_414579.4 or NP_416216.5 or NP_416319.1 or NP_414722.1 or NP_415474.1.
- H+ + NADH + (2E)-Hexadecenoyl-[acp] => NAD + hexadecanoyl-acp in the cytosol. Hexadecanoyl-[acyl-carrier protein]:malonyl-CoA C-acyltransferase(decarboxylating, oxoacyl- and enoyl-reducing) (EC 1.3.1.9), encoded by NP_414579.4 or NP_416216.5 or NP_416319.1 or NP_415804.1.
- H+ + NADH + (2E)-Hexadecenoyl-[acp] => NAD + Palmitoyl-ACP in the cytosol. trans hexadecenoyl-[acp] reductase (EC 1.3.1.9), encoded by NP_415804.1.
- H+ + Malonyl-acyl-carrierprotein- + Palmitoyl-ACP => CO2 + ACP + 3-Oxooctadecanoyl-[acyl-carrier protein] in the cytosol. 3-oxoacyl-[acyl-carrier-protein] synthase (n-C18:0) (EC 2.3.1.41), encoded by NP_415613.1 or NP_416826.1.
- H+ + NADPH + 3-Oxooctadecanoyl-[acyl-carrier protein] <=> NADP + R-3-Hydroxyoctadecanoyl-acyl-carrierprotein- in the cytosol. 3-oxoacyl-[acyl-carrier-protein] reductase (n-C18:0) (EC 1.1.1.100), encoded by NP_415611.1.
- R-3-Hydroxyoctadecanoyl-acyl-carrierprotein- => H2O + trans-octadec-2-enoyl-[acyl-carrier protein] in the cytosol. 3-hydroxyacyl-[acyl-carrier-protein] dehydratase (n-C18:0) (EC 4.2.1.59, 4.2.1.58, 4.2.1.60, 4.2.1.61), encoded by NP_414722.1 or NP_415474.1.
- (R)-3-Hydroxyoctanoyl-[acyl-carrier protein] => H2O + (2E)-Octenoyl-[acp] in the cytosol. (3R)-3-Hydroxybutanoyl-[acyl-carrier-protein] hydro-lyase (EC 4.2.1.59, 4.2.1.58, 4.2.1.60, 4.2.1.61), encoded by NP_414579.4 or NP_416216.5 or NP_416319.1 or NP_414722.1 or NP_415474.1.
- H+ + NADH + (2E)-Octenoyl-[acp] => NAD + Octanoyl-ACP in the cytosol. Octanoyl-[acyl-carrier protein]:malonyl-CoA C-acyltransferase(decarboxylating, oxoacyl- and enoyl-reducing) (EC 1.3.1.9), encoded by NP_414579.4 or NP_416216.5 or NP_416319.1 or NP_415804.1.
- H+ + Octanoyl-ACP + Malonyl-acyl-carrierprotein- => CO2 + 3-oxodecanoyl-acp + ACP in the cytosol. Octanoyl-[acyl-carrier protein]:malonyl-[acyl-carrier-protein] C-acyltransferase (decarboxylating) (EC 2.3.1.180), encoded by NP_414579.4 or NP_416216.5 or NP_416319.1 or NP_415609.1 or NP_415613.1 or NP_416826.1.
- H+ + NADPH + 3-oxodecanoyl-acp => NADP + (R)-3-Hydroxydecanoyl-[acyl-carrier protein] in the cytosol. (3R)-3-Hydroxydecanoyl-[acyl-carrier-protein]:NADP+ oxidoreductase (EC 1.1.1.100), encoded by NP_414579.4 or NP_416216.5 or NP_416319.1 or NP_415611.1.
- (R)-3-Hydroxydecanoyl-[acyl-carrier protein] <=> H2O + (2E)-Decenoyl-[acp] in the cytosol. (3R)-3-Hydroxybutanoyl-[acyl-carrier-protein] hydro-lyase (EC 4.2.1.59, 4.2.1.58, 4.2.1.60, 4.2.1.61), encoded by NP_414579.4 or NP_416216.5 or NP_416319.1 or NP_414722.1 or NP_415474.1.
- H+ + NADH + (2E)-Decenoyl-[acp] => NAD + Decanoyl-ACP in the cytosol. Decanoyl-[acyl-carrier protein]:malonyl-CoA C-acyltransferase(decarboxylating, oxoacyl- and enoyl-reducing) (EC 1.3.1.9), encoded by NP_414579.4 or NP_416216.5 or NP_416319.1 or NP_415804.1.
- H+ + Decanoyl-ACP + Malonyl-acyl-carrierprotein- => CO2 + 3-oxododecanoyl-acp + ACP in the cytosol. Decanoyl-[acyl-carrier protein]:malonyl-[acyl-carrier-protein] C-acyltransferase (decarboxylating) (EC 2.3.1.180), encoded by NP_414579.4 or NP_416216.5 or NP_416319.1 or NP_415609.1 or NP_415613.1 or NP_416826.1.
- NADP + D-3-Hydroxydodecanoyl-[acp] <=> H+ + NADPH + 3-oxododecanoyl-acp in the cytosol. (3R)-3-Hydroxydodecanoyl-[acyl-carrier-protein]:NADP+ oxidoreductase (EC 1.1.1.100), encoded by NP_414579.4 or NP_416216.5 or NP_416319.1 or NP_415611.1.
- HMA <=> H2O + (2E)-Tetradecenoyl-[acp] in the cytosol. (3R)-3-Hydroxypalmitoyl-[acyl-carrier-protein] hydro-lyase (EC 4.2.1.59, 4.2.1.58, 4.2.1.60, 4.2.1.61), encoded by NP_414579.4 or NP_416216.5 or NP_416319.1 or NP_414722.1 or NP_415474.1.
- H+ + NADH + (2E)-Tetradecenoyl-[acp] => NAD + Myristoyl-ACP in the cytosol. Tetradecanoyl-[acyl-carrier protein]:malonyl-CoA C-acyltransferase(decarboxylating, oxoacyl- and enoyl-reducing) (EC 1.3.1.9), encoded by NP_414579.4 or NP_416216.5 or NP_416319.1 or NP_415804.1.
- H+ + Myristoyl-ACP + Malonyl-acyl-carrierprotein- => CO2 + 3-oxohexadecanoyl-acp + ACP in the cytosol. Tetradecanoyl-[acyl-carrier protein]:malonyl-[acyl-carrier-protein] C-acyltransferase (decarboxylating) (EC 2.3.1.180), encoded by NP_414579.4 or NP_416216.5 or NP_416319.1 or NP_415609.1 or NP_415613.1 or NP_416826.1.
- NADP + R-3-hydroxypalmitoyl-acyl-carrierprotein- <=> H+ + NADPH + 3-oxohexadecanoyl-acp in the cytosol. (3R)-3-Hydroxypalmitoyl-[acyl-carrier-protein]:NADP+ oxidoreductase (EC 1.1.1.100), encoded by NP_414579.4 or NP_416216.5 or NP_416319.1 or NP_415611.1.
- NADP + (R)-3-Hydroxybutanoyl-[acyl-carrier protein] <=> H+ + NADPH + Acetoacetyl-ACP in the cytosol. (3R)-3-Hydroxybutanoyl-[acyl-carrier protein]:NADP+ oxidoreductase (EC 1.1.1.100), encoded by NP_414579.4 or NP_416216.5 or NP_416319.1 or NP_415611.1.
- H+ + NADH + trans-2,3-Dehydroacyl-[acyl-carrier protein] => NAD + Acyl-[acyl-carrier protein] in the cytosol. acyl-[acyl-carrier-protein]:NAD+ oxidoreductase (EC 1.3.1.9), encoded by NP_415804.1.
- R-3-hydroxypalmitoyl-acyl-carrierprotein- <=> H2O + 2-Hexadecenoyl-[acyl-carrier protein] in the cytosol. (3R)-3-Hydroxypalmitoyl-[acyl-carrier protein] hydro-lyase (EC 4.2.1.59, 4.2.1.58, 4.2.1.60, 4.2.1.61), encoded by NP_414722.1 or NP_415474.1.
- H+ + NADH + (2E)-Octadecenoyl-[acp] => NAD + Stearoyl-[acyl-carrier protein] in the cytosol. rxn07579 (EC 1.3.1.9), encoded by NP_415804.1.
- H+ + Malonyl-acyl-carrierprotein- + cis-dec-3-enoyl-[acyl-carrier protein] => CO2 + ACP + 3-oxo-cis-dodec-5-enoyl-[acyl-carrier protein] in the cytosol. 3-oxoacyl-[acyl-carrier-protein] synthase (n-C12:1) (EC 2.3.1.41), encoded by NP_415613.1 or NP_416826.1.
- H+ + NADPH + 3-oxo-cis-dodec-5-enoyl-[acyl-carrier protein] <=> NADP + (R)-3-hydroxy-cis-dodec-5-enoyl-[acyl-carrier protein] in the cytosol. 3-oxoacyl-[acyl-carrier-protein] reductase (n-C12:1) (EC 1.1.1.100), encoded by NP_415611.1.
- (R)-3-hydroxy-cis-dodec-5-enoyl-[acyl-carrier protein] => H2O + trans-3-cis-5-dodecenoyl-[acyl-carrier protein] in the cytosol. 3-hydroxyacyl-[acyl-carrier-protein] dehydratase (n-C12:1) (EC 4.2.1.59, 4.2.1.58, 4.2.1.60, 4.2.1.61), encoded by NP_414722.1 or NP_415474.1.
- H+ + NADH + trans-3-cis-5-dodecenoyl-[acyl-carrier protein] <=> NAD + cis-dodec-5-enoyl-[acyl-carrier protein] in the cytosol. enoyl-[acyl-carrier-protein] reductase (NADH) (n-C12:1) (EC 1.3.1.9), encoded by NP_415804.1.
- H+ + Malonyl-acyl-carrierprotein- + cis-dodec-5-enoyl-[acyl-carrier protein] => CO2 + ACP + 3-oxo-cis-myristol-7-eoyl-[acyl-carrier protein] in the cytosol. 3-oxoacyl-[acyl-carrier-protein] synthase (n-C14:1) (EC 2.3.1.41), encoded by NP_415613.1 or NP_416826.1.
- H+ + NADPH + 3-oxo-cis-myristol-7-eoyl-[acyl-carrier protein] <=> NADP + (R)-3-hydroxy-cis-myristol-7-eoyl-[acyl-carrier protein] in the cytosol. 3-oxoacyl-[acyl-carrier-protein] reductase (n-C14:1) (EC 1.1.1.100), encoded by NP_415611.1.
- (R)-3-hydroxy-cis-myristol-7-eoyl-[acyl-carrier protein] => H2O + trans-3-cis-7-myristoleoyl-[acyl-carrier protein] in the cytosol. 3-hydroxyacyl-[acyl-carrier-protein] dehydratase (n-C14:1) (EC 4.2.1.59, 4.2.1.58, 4.2.1.60, 4.2.1.61), encoded by NP_414722.1 or NP_415474.1.
- H+ + NADH + trans-3-cis-7-myristoleoyl-[acyl-carrier protein] <=> NAD + Tetradecenoyl-ACP in the cytosol. enoyl-[acyl-carrier-protein] reductase (NADH) (n-C14:1) (EC 1.3.1.9), encoded by NP_415804.1.
- H+ + Malonyl-acyl-carrierprotein- + Tetradecenoyl-ACP => CO2 + ACP + 3-oxo-cis-palm-9-eoyl-[acyl-carrier protein] in the cytosol. 3-oxoacyl-[acyl-carrier-protein] synthase (n-C16:1) (EC 2.3.1.41), encoded by NP_415613.1 or NP_416826.1.
- H+ + NADPH + 3-oxo-cis-palm-9-eoyl-[acyl-carrier protein] <=> NADP + (R)-3-hydroxy-cis-palm-9-eoyl-[acyl-carrier protein] in the cytosol. 3-oxoacyl-[acyl-carrier-protein] reductase (n-C16:1) (EC 1.1.1.100), encoded by NP_415611.1.
- (R)-3-hydroxy-cis-palm-9-eoyl-[acyl-carrier protein] => H2O + trans-3-cis-9-palmitoleoyl-[acyl-carrier protein] in the cytosol. 3-hydroxyacyl-[acyl-carrier-protein] dehydratase (n-C16:1) (EC 4.2.1.59, 4.2.1.58, 4.2.1.60, 4.2.1.61), encoded by NP_414722.1 or NP_415474.1.
- H+ + NADH + trans-3-cis-9-palmitoleoyl-[acyl-carrier protein] <=> NAD + Hexadecenoyl-ACP in the cytosol. enoyl-[acyl-carrier-protein] reductase (NADH) (n-C16:1) (EC 1.3.1.9), encoded by NP_415804.1.
- H+ + Malonyl-acyl-carrierprotein- + Hexadecenoyl-ACP => CO2 + ACP + 3-oxo-cis-vacc-11-enoyl-[acyl-carrier protein] in the cytosol. 3-oxoacyl-[acyl-carrier-protein] synthase (n-C18:1) (EC 2.3.1.41), encoded by NP_415613.1 or NP_416826.1.
- H+ + NADPH + 3-oxo-cis-vacc-11-enoyl-[acyl-carrier protein] <=> NADP + (R)-3-hydroxy-cis-vacc-11-enoyl-[acyl-carrier protein] in the cytosol. 3-oxoacyl-[acyl-carrier-protein] reductase (n-C18:1) (EC 1.1.1.100), encoded by NP_415611.1.
- (R)-3-hydroxy-cis-vacc-11-enoyl-[acyl-carrier protein] => H2O + trans-3-cis-11-vacceoyl-[acyl-carrier protein] in the cytosol. 3-hydroxyacyl-[acyl-carrier-protein] dehydratase (n-C18:1) (EC 4.2.1.59, 4.2.1.58, 4.2.1.60, 4.2.1.61), encoded by NP_414722.1 or NP_415474.1.
- H+ + NADH + trans-3-cis-11-vacceoyl-[acyl-carrier protein] <=> NAD + Octadecenoyl-ACP in the cytosol. enoyl-[acyl-carrier-protein] reductase (NADH) (n-C18:1) (EC 1.3.1.9), encoded by NP_415804.1.
- 12 H+ + 8 NADPH + 4 Malonyl-acyl-carrierprotein- + Iso-C6:0 ACP => 4 H2O + 4 CO2 + 8 NADP + 4 ACP + Iso-C14:0 ACP in the cytosol. b-ketoacyl synthetase (Iso-C14:0) (EC 2.3.1.41), encoded by NP_415613.1 or NP_416826.1.
- 12 H+ + 8 NADPH + 4 Malonyl-acyl-carrierprotein- + Iso-C7:0 ACP => 4 H2O + 4 CO2 + 8 NADP + 4 ACP + iso-C15:0 ACP in the cytosol. b-ketoacyl synthetase (Iso-C15:0) (EC 2.3.1.41), encoded by NP_415613.1 or NP_416826.1.
- 15 H+ + 10 NADPH + 5 Malonyl-acyl-carrierprotein- + Fatty Acid (n-C5:0 ACP) => 5 H2O + 5 CO2 + 10 NADP + 5 ACP + pentadecanoyl-ACP (n-C15:0ACP) in the cytosol. b-ketoacyl synthetase (C15:0) (EC 2.3.1.41), encoded by NP_415613.1 or NP_416826.1.
- 15 H+ + 10 NADPH + 5 Malonyl-acyl-carrierprotein- + Iso-C6:0 ACP => 5 H2O + 5 CO2 + 10 NADP + 5 ACP + Iso-C16:0 ACP in the cytosol. b-ketoacyl synthetase (Iso-C16:0) (EC 2.3.1.41), encoded by NP_415613.1 or NP_416826.1.
- 18 H+ + 12 NADPH + 6 Malonyl-acyl-carrierprotein- + Fatty Acid (n-C5:0 ACP) => 6 H2O + 6 CO2 + 12 NADP + 6 ACP + heptadecanoyl-ACP (n-C17:0ACP) in the cytosol. b-ketoacyl synthetase (C17:0) (EC 2.3.1.41), encoded by NP_415613.1 or NP_416826.1.
- H+ + Malonyl-acyl-carrierprotein- => CO2 + Acetyl-ACP in the cytosol. MALONYL-ACPDECARBOX-RXN (EC 2.3.1.41), encoded by NP_415613.1 or NP_416826.1.
- H+ + Malonyl-acyl-carrierprotein- + Acetyl-ACP => CO2 + Acetoacetyl-ACP + ACP in the cytosol. Acyl-[acyl-carrier-protein]:malonyl-[acyl-carrier-protein] C-acyltransferase (decarboxylating) (EC 2.3.1.180), encoded by NP_414579.4 or NP_416216.5 or NP_416319.1 or NP_415609.1 or NP_415613.1 or NP_416826.1.

Genes: NP_415297.1, NP_418074.1, NP_414579.4, NP_416216.5, NP_416319.1, NP_415804.1, NP_414722.1, NP_415474.1, NP_415611.1, NP_415609.1, NP_415613.1, NP_416826.1